One subsystem of SRR22360839_bin.5 (ParkinsonLab/Chicken_microbiome), a genome-scale metabolic model of an organism or community that the file does not name: 33 reactions and 1 gene.

1. Butanoate:CoA ligase (AMP-forming), EC 6.2.1.2, 6.2.1.3
   ATP + CoA + Butyrate -> AMP + H+ + PPi + Butyryl-CoA  (cytosol)
   Genes: k141_75614_18824_17181

2. Palmitate:CoA ligase (AMP-forming), EC 6.2.1.2, 6.2.1.3
   ATP + CoA + Palmitate -> AMP + H+ + PPi + Palmitoyl-CoA  (cytosol)
   Genes: k141_75614_18824_17181

3. FACOAL140(ISO), EC 6.2.1.2, 6.2.1.3
   ATP + CoA + fa1 -> AMP + PPi + fa1coa  (cytosol)
   Genes: k141_75614_18824_17181

4. FACOAL150(anteiso), EC 6.2.1.2, 6.2.1.3
   ATP + CoA + fa4 -> AMP + PPi + fa4coa  (cytosol)
   Genes: k141_75614_18824_17181

5. FACOAL150(ISO), EC 6.2.1.2, 6.2.1.3
   ATP + CoA + fa3 -> AMP + PPi + fa3coa  (cytosol)
   Genes: k141_75614_18824_17181

6. FACOAL160(ISO), EC 6.2.1.2, 6.2.1.3
   ATP + CoA + fa6 -> AMP + PPi + fa6coa  (cytosol)
   Genes: k141_75614_18824_17181

7. FACOAL170(anteiso), EC 6.2.1.2, 6.2.1.3
   ATP + CoA + fa12 -> AMP + PPi + fa12coa  (cytosol)
   Genes: k141_75614_18824_17181

8. FACOAL170(ISO), EC 6.2.1.2, 6.2.1.3
   ATP + CoA + fa11 -> AMP + PPi + fa11coa  (cytosol)
   Genes: k141_75614_18824_17181

9. acyl-coenzyme A ligase, EC 6.2.1.2, 6.2.1.3
   ATP + CoA + Myristic acid -> AMP + H+ + PPi + Myristoyl-CoA  (cytosol)
   Genes: k141_75614_18824_17181

10. fatty-acid-CoA ligase (decanoate transport via vectoral Co-A coupling), EC 6.2.1.2, 6.2.1.3
   ATP [cytosol] + CoA [cytosol] + H+ [extracellular space] + Decanoate [extracellular space] -> AMP [cytosol] + 2 H+ [cytosol] + PPi [cytosol] + Decanoyl-CoA [cytosol]
   Genes: k141_75614_18824_17181

11. fatty-acid-CoA ligase (dodecanoate transport via vectoral Co-A coupling), EC 6.2.1.2, 6.2.1.3
   ATP [cytosol] + CoA [cytosol] + H+ [extracellular space] + ddca [extracellular space] -> AMP [cytosol] + 2 H+ [cytosol] + PPi [cytosol] + Lauroyl-CoA [cytosol]
   Genes: k141_75614_18824_17181

12. fatty-acid-CoA ligase (tetradecanoate transport via vectoral Co-A coupling), EC 6.2.1.2, 6.2.1.3
   ATP [cytosol] + CoA [cytosol] + H+ [extracellular space] + Myristic acid [extracellular space] -> AMP [cytosol] + 2 H+ [cytosol] + PPi [cytosol] + Myristoyl-CoA [cytosol]
   Genes: k141_75614_18824_17181

13. fatty-acid-CoA ligase (tetradecenoate transport via vectoral Co-A coupling), EC 6.2.1.2, 6.2.1.3
   ATP [cytosol] + CoA [cytosol] + H+ [extracellular space] + tetradecenoate [extracellular space] -> AMP [cytosol] + H+ [cytosol] + PPi [cytosol] + Tetradecenoyl-CoA [cytosol]
   Genes: k141_75614_18824_17181

14. fatty-acid-CoA ligase (hexadecanoate transport via vectoral Co-A coupling), EC 6.2.1.2, 6.2.1.3
   ATP [cytosol] + CoA [cytosol] + H+ [extracellular space] + Palmitate [extracellular space] -> AMP [cytosol] + 2 H+ [cytosol] + PPi [cytosol] + Palmitoyl-CoA [cytosol]
   Genes: k141_75614_18824_17181

15. fatty-acid-CoA ligase (hexadecenoate transport via vectoral Co-A coupling), EC 6.2.1.2, 6.2.1.3
   ATP [cytosol] + CoA [cytosol] + H+ [extracellular space] + hexadecenoate [extracellular space] -> AMP [cytosol] + H+ [cytosol] + PPi [cytosol] + Hexadecenoyl-CoA [cytosol]
   Genes: k141_75614_18824_17181

16. fatty-acid-CoA ligase (octadecanoate transport via vectoral Co-A coupling), EC 6.2.1.2, 6.2.1.3
   ATP [cytosol] + CoA [cytosol] + H+ [extracellular space] + ocdca [extracellular space] -> AMP [cytosol] + 2 H+ [cytosol] + PPi [cytosol] + strcoa [cytosol]
   Genes: k141_75614_18824_17181

17. fatty-acid-CoA ligase (octadecenoate transport via vectoral Co-A coupling), EC 6.2.1.2, 6.2.1.3
   ATP [cytosol] + CoA [cytosol] + H+ [extracellular space] + octadecenoate [extracellular space] -> AMP [cytosol] + H+ [cytosol] + PPi [cytosol] + Octadecenoyl-CoA [cytosol]
   Genes: k141_75614_18824_17181

18. fatty-acid-CoA ligase (hexanoate transport via vectoral Co-A coupling), EC 6.2.1.2, 6.2.1.3
   ATP [cytosol] + CoA [cytosol] + H+ [extracellular space] + Hexanoate [extracellular space] -> AMP [cytosol] + 2 H+ [cytosol] + PPi [cytosol] + Hexanoyl-CoA [cytosol]
   Genes: k141_75614_18824_17181

19. fatty-acid-CoA ligase (octanoate transport via vectoral Co-A coupling), EC 6.2.1.2, 6.2.1.3
   ATP [cytosol] + CoA [cytosol] + H+ [extracellular space] + octanoate [extracellular space] -> AMP [cytosol] + 2 H+ [cytosol] + PPi [cytosol] + Octanoyl-CoA [cytosol]
   Genes: k141_75614_18824_17181

20. octanoyl-CoA ligase, EC 6.2.1.2, 6.2.1.3
   ATP + CoA + octanoate -> AMP + H+ + PPi + Octanoyl-CoA  (cytosol)
   Genes: k141_75614_18824_17181

21. fatty-acid--CoA ligase (octadecynoate), EC 6.2.1.2, 6.2.1.3
   ATP + CoA + octadecynoate -> AMP + PPi + Octadecynoyl-CoA  (cytosol)
   Genes: k141_75614_18824_17181

22. acyl-coenzyme A ligase, EC 6.2.1.2, 6.2.1.3
   ATP + CoA + ocdca -> AMP + H+ + PPi + strcoa  (cytosol)
   Genes: k141_75614_18824_17181

23. acyl-coenzyme A ligase, EC 6.2.1.2, 6.2.1.3
   ATP + CoA + ddca -> AMP + H+ + PPi + Lauroyl-CoA  (cytosol)
   Genes: k141_75614_18824_17181

24. fatty-acid--CoA ligase (decanoate), peroxisomal, EC 6.2.1.2, 6.2.1.3
   ATP + CoA + Decanoate -> AMP + H+ + PPi + Decanoyl-CoA  (cytosol)
   Genes: k141_75614_18824_17181

25. fatty-acid--CoA ligase (Iso-C16:1), EC 6.2.1.2, 6.2.1.3
   ATP + CoA + Fatty acid (Iso-C16:1) <-> AMP + H+ + PPi + Iso-C16:1 CoA  (cytosol)
   Genes: k141_75614_18824_17181

26. fatty-acid--CoA ligase (anteiso-C17:1), EC 6.2.1.2, 6.2.1.3
   ATP + CoA + Fatty acid (Anteiso-C17:1) <-> AMP + H+ + PPi + Anteiso-C17:1 CoA  (cytosol)
   Genes: k141_75614_18824_17181

27. fatty-acid--CoA ligase (Iso-C17:1), EC 6.2.1.2, 6.2.1.3
   ATP + CoA + Fatty acid (Iso-C17:1) <-> AMP + H+ + PPi + Iso-C17:1 CoA  (cytosol)
   Genes: k141_75614_18824_17181

28. fatty-acid--CoA ligase (Iso-C14:0), EC 6.2.1.2, 6.2.1.3
   ATP + CoA + fa1 -> AMP + PPi + Iso-C14:0 CoA  (cytosol)
   Genes: k141_75614_18824_17181

29. fatty-acid--CoA ligase (anteiso-C15:0), EC 6.2.1.2, 6.2.1.3
   ATP + CoA + fa4 -> AMP + PPi + Anteiso-C15:0 CoA  (cytosol)
   Genes: k141_75614_18824_17181

30. fatty-acid--CoA ligase (Iso-C15:0), EC 6.2.1.2, 6.2.1.3
   ATP + CoA + fa3 -> AMP + PPi + Iso-C15:0 CoA  (cytosol)
   Genes: k141_75614_18824_17181

31. fatty-acid--CoA ligase (Iso-C16:0), EC 6.2.1.2, 6.2.1.3
   ATP + CoA + fa6 -> AMP + PPi + Iso-C16:0 CoA  (cytosol)
   Genes: k141_75614_18824_17181

32. fatty-acid--CoA ligase (Iso-C17:0), EC 6.2.1.2, 6.2.1.3
   ATP + CoA + fa11 -> AMP + PPi + Iso-C17:0 CoA  (cytosol)
   Genes: k141_75614_18824_17181

33. acyl coa transferase (c18:1(c9)), EC 6.2.1.2, 6.2.1.3
   ATP + CoA + Oleate -> AMP + H+ + PPi + cis-octadec-9-enoyl-coa  (cytosol)
   Genes: k141_75614_18824_17181

Subsystem: long chain fatty acid ester synthesis (engineered)